Phenylalanine, tyrosine and tryptophan biosynthesis in Mycobacterium intracellulare MOTT-02
Subsystem of Path2Models BMID000000141303, a genome-scale metabolic model of Mycobacterium intracellulare MOTT-02. It holds 28 reactions and 21 genes.
The model assigns no subsystems; reactions are grouped by the KEGG pathway of their KEGG reaction, so a group may be only a fragment of its pathway. Arrows are two-way because the pipeline did not curate directions.

1. L-serine hydro-lyase [adding 1-C-(indol-3-yl)glycerol 3-phosphate; L-tryptophan and glyceraldehyde-3-phosphate-forming], EC 4.2.1.20
   H2O + D-glyceraldehyde 3-phosphate + L-tryptophan zwitterion ⇌ L-serine + (1S,2R)-1-C-(indol-3-yl)glycerol 3-phosphate(2-)  (intracellular)
   Genes: OCO_30150 or OCO_30160

2. (1S,2R)-1-C-(indol-3-yl)glycerol 3-phosphate D-glyceraldehyde-3-phosphate-lyase, EC 4.1.2.8, 4.2.1.20
   indole + D-glyceraldehyde 3-phosphate ⇌ (1S,2R)-1-C-(indol-3-yl)glycerol 3-phosphate(2-)  (intracellular)
   Genes: OCO_30150

3. 1-(2-Carboxyphenylamino)-1-deoxy-D-ribulose-5-phosphate carboxy-lyase(cyclizing), EC 4.1.1.48
   H(+) + 1-(2-carboxylatophenylamino)-1-deoxy-D-ribulose 5-phosphate(3-) ⇌ CO(2) + H2O + (1S,2R)-1-C-(indol-3-yl)glycerol 3-phosphate(2-)  (intracellular)
   Genes: OCO_30170

4. prephenate hydro-lyase (decarboxylating; phenylpyruvate-forming), EC 1.3.1.12, 4.2.1.51, 4.2.1.91
   H(+) + prephenate ⇌ CO(2) + H2O + keto-phenylpyruvate  (intracellular)
   Genes: OCO_01950

5. L-arogenate hydro-lyase (decarboxylating; L-phenylalanine-forming), EC 4.2.1.51, 4.2.1.91
   H(+) + L-arogenate(1-) ⇌ CO(2) + H2O + L-phenylalanine  (intracellular)
   Genes: OCO_01950

6. Prephenate:NAD+ oxidoreductase(decarboxylating), EC 1.3.1.12, 1.3.1.43, 1.3.1.52
   prephenate + NAD(+) ⇌ NADH(2-) + CO(2) + 3-(4-hydroxyphenyl)pyruvate  (intracellular)
   Genes: OCO_02800

7. L-tyrosine:2-oxoglutarate aminotransferase, EC 2.6.1.1, 2.6.1.5, 2.6.1.57, 2.6.1.9
   2-oxoglutarate + L-tyrosine zwitterion ⇌ 3-(4-hydroxyphenyl)pyruvate + L-glutamate  (intracellular)
   Genes: OCO_02540 or OCO_21940 or OCO_30280 or OCO_43110

8. Prephenate:NADP+ oxidoreductase(decarboxylating), EC 1.3.1.13, 1.3.1.43
   CO(2) + 3-(4-hydroxyphenyl)pyruvate + NADPH ⇌ NADP(+) + prephenate  (intracellular)
   Genes: OCO_02800

9. Shikimate:NADP+ 3-oxidoreductase, EC 1.1.1.25, 1.1.1.282
   H(+) + NADPH + 3-Dehydroshikimate ⇌ NADP(+) + shikimate  (intracellular)
   Genes: OCO_32650

10. ATP:shikimate 3-phosphotransferase, EC 2.7.1.71
   H(+) + 3-phosphoshikimate + ADP ⇌ ATP + shikimate  (intracellular)
   Genes: OCO_32600

11. Shikimate:pyrroloquinoline-quinone 3-oxidoreductase, EC 1.1.5.8, 1.1.99.25
   3-Dehydroshikimate + pyrroloquinoline quinol(3-) ⇌ pyrroloquinoline quinone + shikimate  (intracellular)
   Genes: OCO_32650

12. shikimate:NAD+ 3-oxidoreductase, EC 1.1.1.-, 1.1.1.25, 1.1.1.282
   H(+) + NADH(2-) + 3-Dehydroshikimate ⇌ shikimate + NAD(+)  (intracellular)
   Genes: OCO_32650

13. L-phenylalanine:NAD+ oxidoreductase (deaminating), EC 1.4.1.20, 1.4.1.9
   H2O + NAD(+) + L-phenylalanine ⇌ H(+) + NADH(2-) + NH4(+) + keto-phenylpyruvate  (intracellular)
   Genes: OCO_02540 or OCO_21940 or OCO_30280 or OCO_43110

14. chorismate pyruvate-lyase (amino-accepting; anthranilate-forming), EC 4.1.3.27
   H(+) + anthranilate + H2O + pyruvate ⇌ NH4(+) + chorismate(2-)  (intracellular)
   Genes: OCO_30190

15. 5-O-(1-Carboxyvinyl)-3-phosphoshikimate phosphate-lyase (chorismate-forming), EC 4.2.3.5
   chorismate(2-) + phosphate ⇌ 5-O-(1-carboxylatovinyl)-3-phosphonatoshikimate  (intracellular)
   Genes: OCO_32610

16. Phosphoenolpyruvate:3-phosphoshikimate 5-O-(1-carboxyvinyl)-transferase, EC 2.5.1.19
   3-phosphoshikimate + phosphoenolpyruvate ⇌ 5-O-(1-carboxylatovinyl)-3-phosphonatoshikimate + phosphate  (intracellular)
   Genes: OCO_40460

17. Chorismate pyruvate-lyase (amino-accepting), EC 4.1.3.27
   H(+) + anthranilate + pyruvate + L-glutamate ⇌ chorismate(2-) + L-glutamine zwitterion  (intracellular)
   Genes: OCO_30190

18. Chorismate pyruvatemutase, EC 5.4.99.5
   chorismate(2-) ⇌ prephenate  (intracellular)
   Genes: OCO_09370 or OCO_26510

19. L-Phenylalanine:oxygen oxidoreductase (deaminating), EC 1.4.3.2
   H2O + dioxygen + L-phenylalanine ⇌ NH4(+) + keto-phenylpyruvate + hydrogen peroxide  (intracellular)
   Genes: OCO_02540 or OCO_21940 or OCO_30280 or OCO_43110

20. L-Tyrosine:oxygen oxidoreductase (deaminating), EC 1.4.3.2
   H(+) + H2O + dioxygen + L-tyrosine zwitterion ⇌ H(+) + NH4(+) + 3-(4-hydroxyphenyl)pyruvate + hydrogen peroxide  (intracellular)
   Genes: OCO_02540 or OCO_21940 or OCO_30280 or OCO_43110

21. L-tyrosine:pyruvate aminotransferase, EC 2.6.1.58
   pyruvate + L-tyrosine zwitterion ⇌ 3-(4-hydroxyphenyl)pyruvate + L-alanine zwitterion  (intracellular)
   Genes: OCO_02540 or OCO_21940 or OCO_30280 or OCO_43110

22. L-phenylalanine:pyruvate aminotransferase, EC 2.6.1.58
   pyruvate + L-phenylalanine ⇌ keto-phenylpyruvate + L-alanine zwitterion  (intracellular)
   Genes: OCO_02540 or OCO_21940 or OCO_30280 or OCO_43110

23. L-Phenylalanine:2-oxoglutarate aminotransferase, EC 2.6.1.1, 2.6.1.24, 2.6.1.42, 2.6.1.5, 2.6.1.57, 2.6.1.58, 2.6.1.60, 2.6.1.7, 2.6.1.9
   2-oxoglutarate + L-phenylalanine ⇌ keto-phenylpyruvate + L-glutamate  (intracellular)
   Genes: OCO_02540 or OCO_21940 or OCO_30280 or OCO_43110

24. L-serine hydro-lyase (adding indole; L-tryptophan-forming), EC 4.2.1.122, 4.2.1.20
   H2O + L-tryptophan zwitterion ⇌ indole + L-serine  (intracellular)
   Genes: OCO_30160 or OCO_30150

25. Phosphoenolpyruvate:D-erythrose-4-phosphate C-(1-carboxyvinyl)transferase (phosphate hydrolysing, 2-carboxy-2-oxoethyl-forming), EC 2.5.1.54, 4.1.2.15
   H2O + D-erythrose 4-phosphate(2-) + phosphoenolpyruvate ⇌ 7-phospho-2-dehydro-3-deoxy-D-arabino-heptonate + phosphate  (intracellular)
   Genes: OCO_19920 or OCO_22630

26. 2-Dehydro-3-deoxy-D-arabino-heptonate 7-phosphate phosphate-lyase (cyclyzing), EC 4.2.3.4, 4.6.1.3
   (-)-3-dehydroquinate + phosphate ⇌ 7-phospho-2-dehydro-3-deoxy-D-arabino-heptonate  (intracellular)
   Genes: OCO_32590

27. N-(5-Phospho-beta-D-ribosyl)anthranilate ketol-isomerase, EC 5.3.1.24
   N-(5-phosphonato-beta-D-ribosyl)anthranilate ⇌ 1-(2-carboxylatophenylamino)-1-deoxy-D-ribulose 5-phosphate(3-)  (intracellular)
   Genes: OCO_30250

28. 3-Dehydroquinate hydro-lyase, EC 4.2.1.10
   H2O + 3-Dehydroshikimate ⇌ (-)-3-dehydroquinate  (intracellular)
   Genes: OCO_32580